Metabolic pathways - Luteibacter aegosomatissinici (part 2 of 6)
KEGG pathway laeo01100
Organism: Luteibacter aegosomatissinici (Prokaryotes > Bacteria > other Gammaproteobacteria > Luteibacter)
Projected from a reference pathway through KEGG orthologs, so not all of it need apply to this organism.
Only part of this genome's gene assignments is listed here.

## Glycolysis (Embden-Meyerhof pathway), glucose => pyruvate (module M00001, complete in this genome)
7) 3-Phospho-D-glyceroyl phosphate <=> 3-Phospho-D-glycerate. ATP + 3-Phospho-D-glycerate <=> ADP + 3-Phospho-D-glyceroyl phosphate (R01512, EC 2.7.2.3). Catalysed by phosphoglycerate kinase: L2Y97_04230.
8) 3-Phospho-D-glycerate <=> 2-Phospho-D-glycerate. 2-Phospho-D-glycerate <=> 3-Phospho-D-glycerate (R01518, EC 5.4.2.11). Catalysed by 2,3-bisphosphoglycerate-dependent phosphoglycerate mutase: gpmA (L2Y97_01515).
9) 2-Phospho-D-glycerate <=> Phosphoenolpyruvate. 2-Phospho-D-glycerate <=> Phosphoenolpyruvate + H2O (R00658, EC 4.2.1.11). Catalysed by enolase 1/2/3: eno (L2Y97_14960).
10) Phosphoenolpyruvate <=> Pyruvate. ATP + Pyruvate <=> ADP + Phosphoenolpyruvate (R00200, EC 2.7.1.40). Catalysed by pyruvate kinase: pyk (L2Y97_04175).

## Lysine biosynthesis, succinyl-DAP pathway, aspartate => lysine (module M00016, complete in this genome)
1) L-Aspartate <=> 4-Phospho-L-aspartate. ATP + L-Aspartate <=> ADP + 4-Phospho-L-aspartate (R00480, EC 2.7.2.4). Catalysed by bifunctional diaminopimelate decarboxylase / aspartate kinase: L2Y97_17615.
2) 4-Phospho-L-aspartate <=> L-Aspartate 4-semialdehyde. Reaction R02291.
3) L-Aspartate 4-semialdehyde <=> (2S,4S)-4-Hydroxy-2,3,4,5-tetrahydrodipicolinate. Reaction R10147.
4) (2S,4S)-4-Hydroxy-2,3,4,5-tetrahydrodipicolinate <=> 2,3,4,5-Tetrahydrodipicolinate. 2,3,4,5-Tetrahydrodipicolinate + NAD+ + H2O <=> (2S,4S)-4-Hydroxy-2,3,4,5-tetrahydrodipicolinate + NADH + H+ (R04198, EC 1.17.1.8). Catalysed by 4-hydroxy-tetrahydrodipicolinate reductase: dapB (L2Y97_14015). Alternatively: 2,3,4,5-Tetrahydrodipicolinate + NADP+ + H2O <=> (2S,4S)-4-Hydroxy-2,3,4,5-tetrahydrodipicolinate + NADPH + H+ (R04199, EC 1.17.1.8). Catalysed by 4-hydroxy-tetrahydrodipicolinate reductase: dapB.
5) 2,3,4,5-Tetrahydrodipicolinate <=> N-Succinyl-2-L-amino-6-oxoheptanedioate. Succinyl-CoA + 2,3,4,5-Tetrahydrodipicolinate + H2O <=> CoA + N-Succinyl-2-L-amino-6-oxoheptanedioate (R04365, EC 2.3.1.117). Catalysed by 2,3,4,5-tetrahydropyridine-2,6-dicarboxylate N-succinyltransferase: dapD (L2Y97_17050).
6) N-Succinyl-2-L-amino-6-oxoheptanedioate <=> N-Succinyl-LL-2,6-diaminoheptanedioate. N-Succinyl-LL-2,6-diaminoheptanedioate + 2-Oxoglutarate <=> N-Succinyl-2-L-amino-6-oxoheptanedioate + L-Glutamate (R04475, EC 2.6.1.17). Catalysed by acetylornithine/N-succinyldiaminopimelate aminotransferase: L2Y97_19340.
7) N-Succinyl-LL-2,6-diaminoheptanedioate <=> LL-2,6-Diaminoheptanedioate. N-Succinyl-LL-2,6-diaminoheptanedioate + H2O <=> Succinate + LL-2,6-Diaminoheptanedioate (R02734, EC 3.5.1.18). Catalysed by succinyl-diaminopimelate desuccinylase: dapE (L2Y97_17040).
8) LL-2,6-Diaminoheptanedioate <=> meso-2,6-Diaminoheptanedioate (R02735, EC 5.1.1.7). Catalysed by diaminopimelate epimerase: dapF (L2Y97_22185).
9) meso-2,6-Diaminoheptanedioate <=> L-Lysine. meso-2,6-Diaminoheptanedioate <=> L-Lysine + CO2 (R00451, EC 4.1.1.20). Catalysed by bifunctional diaminopimelate decarboxylase / aspartate kinase: L2Y97_17615.

## Cobalamin biosynthesis, cobyrinate a,c-diamide => cobalamin (module M00122, complete in this genome)
1) Cob(II)yrinate a,c diamide <=> Adenosyl cobyrinate a,c diamide. 2 ATP + 2 Cob(II)yrinate a,c diamide + [Reduced NADPH---hemoprotein reductase] <=> 2 Triphosphate + 2 Adenosyl cobyrinate a,c diamide + [Oxidized NADPH---hemoprotein reductase] (R12184, EC 2.5.1.17). Catalysed by cob(I)alamin adenosyltransferase: cobO (L2Y97_20365).
2) Adenosyl cobyrinate a,c diamide <=> Adenosyl cobyrinate hexaamide. Reaction R05225.
3) Adenosyl cobyrinate hexaamide <=> Adenosyl cobinamide. ATP + Adenosyl cobyrinate hexaamide + (R)-1-Aminopropan-2-ol <=> ADP + Orthophosphate + Adenosyl cobinamide (R07302, EC 6.3.1.10). Catalysed by adenosylcobinamide-phosphate synthase: cbiB (L2Y97_20355).
4) Adenosyl cobinamide <=> Adenosyl cobinamide phosphate. Adenosyl cobinamide + ATP <=> Adenosyl cobinamide phosphate + ADP (R05221, EC 2.7.1.156). Catalysed by adenosylcobinamide kinase / adenosylcobinamide-phosphate guanylyltransferase: cobU (L2Y97_20340). Alternatively: Adenosyl cobinamide + GTP <=> Adenosyl cobinamide phosphate + GDP (R06558, EC 2.7.1.156). Catalysed by adenosylcobinamide kinase / adenosylcobinamide-phosphate guanylyltransferase: cobU.
* Alternative to steps 3-4: Adenosyl cobyrinate hexaamide <=> Adenosyl cobinamide phosphate. Adenosyl cobyrinate hexaamide + D-1-Aminopropan-2-ol O-phosphate + ATP <=> Adenosyl cobinamide phosphate + ADP + Orthophosphate (R06529, EC 6.3.1.10). Catalysed by adenosylcobinamide-phosphate synthase: cbiB.
5) Adenosyl cobinamide phosphate <=> Adenosine-GDP-cobinamide. Adenosyl cobinamide phosphate + GTP <=> Adenosine-GDP-cobinamide + Diphosphate (R05222, EC 2.7.7.62). Catalysed by adenosylcobinamide kinase / adenosylcobinamide-phosphate guanylyltransferase: cobU.
6) New starting compound: Dimethylbenzimidazole <=> N1-(5-Phospho-alpha-D-ribosyl)-5,6-dimethylbenzimidazole. Nicotinate D-ribonucleotide + Dimethylbenzimidazole <=> Nicotinate + N1-(5-Phospho-alpha-D-ribosyl)-5,6-dimethylbenzimidazole + H+ (R04148, EC 2.4.2.21). Catalysed by nicotinate-nucleotide--dimethylbenzimidazole phosphoribosyltransferase: cobT (L2Y97_20335).
7) N1-(5-Phospho-alpha-D-ribosyl)-5,6-dimethylbenzimidazole <=> alpha-Ribazole. N1-(5-Phospho-alpha-D-ribosyl)-5,6-dimethylbenzimidazole + H2O <=> alpha-Ribazole + Orthophosphate (R04594, EC 3.1.3.73). Catalysed by alpha-ribazole phosphatase: L2Y97_20330.
8) Adenosine-GDP-cobinamide + alpha-Ribazole <=> Cobamide coenzyme. Reaction R05223.

## PreQ1 biosynthesis, GTP => 7-Aminomethyl-7-deazaguanine (module M00988, complete in this genome)
1) GTP <=> Formamidopyrimidine nucleoside triphosphate. GTP + H2O <=> Formamidopyrimidine nucleoside triphosphate (R00428, EC 3.5.4.16). Catalysed by GTP cyclohydrolase IA: folE (L2Y97_19775); GTP cyclohydrolase IB: folE2 (L2Y97_15510).
2) Formamidopyrimidine nucleoside triphosphate <=> 2,5-Diaminopyrimidine nucleoside triphosphate. Formamidopyrimidine nucleoside triphosphate + H2O <=> 2,5-Diaminopyrimidine nucleoside triphosphate + Formate (R05046, EC 3.5.4.16). Catalysed by GTP cyclohydrolase IA: folE; GTP cyclohydrolase IB: folE2.
3) 2,5-Diaminopyrimidine nucleoside triphosphate <=> 2,5-Diamino-6-(5'-triphosphoryl-3',4'-trihydroxy-2'-oxopentyl)-amino-4-oxopyrimidine (R05048, EC 3.5.4.16). Catalysed by GTP cyclohydrolase IA: folE; GTP cyclohydrolase IB: folE2.
4) 2,5-Diamino-6-(5'-triphosphoryl-3',4'-trihydroxy-2'-oxopentyl)-amino-4-oxopyrimidine <=> 7,8-Dihydroneopterin 3'-triphosphate. 7,8-Dihydroneopterin 3'-triphosphate + H2O <=> 2,5-Diamino-6-(5'-triphosphoryl-3',4'-trihydroxy-2'-oxopentyl)-amino-4-oxopyrimidine (R04639, EC 3.5.4.16). Catalysed by GTP cyclohydrolase IA: folE; GTP cyclohydrolase IB: folE2.
5) 7,8-Dihydroneopterin 3'-triphosphate <=> 6-Carboxy-5,6,7,8-tetrahydropterin. 7,8-Dihydroneopterin 3'-triphosphate + H2O <=> 6-Carboxy-5,6,7,8-tetrahydropterin + Acetaldehyde + Triphosphate (R09959, EC 4.1.2.50). Catalysed by 6-pyruvoyltetrahydropterin/6-carboxytetrahydropterin synthase: queD (L2Y97_01390).
6) 6-Carboxy-5,6,7,8-tetrahydropterin <=> 7-Carboxy-7-carbaguanine. 6-Carboxy-5,6,7,8-tetrahydropterin <=> 7-Carboxy-7-carbaguanine + Ammonia (R10002, EC 4.3.99.3). Catalysed by 7-carboxy-7-deazaguanine synthase: queE (L2Y97_18045).
7) 7-Carboxy-7-carbaguanine <=> 7-Cyano-7-carbaguanine. 2 ATP + Ammonia + 7-Carboxy-7-carbaguanine <=> 2 AMP + 2 Diphosphate + 7-Cyano-7-carbaguanine (R09978, EC 6.3.4.20). Catalysed by 7-cyano-7-deazaguanine synthase: queC (L2Y97_18040).
8) 7-Cyano-7-carbaguanine <=> 7-Aminomethyl-7-carbaguanine. 7-Aminomethyl-7-carbaguanine + 2 NADP+ <=> 7-Cyano-7-carbaguanine + 2 NADPH + 2 H+ (R07605, EC 1.7.1.13). Catalysed by 7-cyano-7-deazaguanine reductase: queF (L2Y97_20595).

## Riboflavin biosynthesis, plants and bacteria, GTP => riboflavin/FMN/FAD (module M00125, complete in this genome)
1) GTP <=> 2,5-Diamino-6-(5-phospho-D-ribosylamino)pyrimidin-4(3H)-one. GTP + 4 H2O <=> Formate + 2,5-Diamino-6-(5-phospho-D-ribosylamino)pyrimidin-4(3H)-one + 2 Orthophosphate (R00425, EC 3.5.4.25). Catalysed by 3,4-dihydroxy 2-butanone 4-phosphate synthase / GTP cyclohydrolase II: ribBA (L2Y97_17735).
2) 2,5-Diamino-6-(5-phospho-D-ribosylamino)pyrimidin-4(3H)-one <=> 5-Amino-6-(5'-phosphoribosylamino)uracil. 2,5-Diamino-6-(5-phospho-D-ribosylamino)pyrimidin-4(3H)-one + H2O <=> 5-Amino-6-(5'-phosphoribosylamino)uracil + Ammonia (R03459, EC 3.5.4.26). Catalysed by diaminohydroxyphosphoribosylaminopyrimidine deaminase / 5-amino-6-(5-phosphoribosylamino)uracil reductase: ribD (L2Y97_17750).
3) 5-Amino-6-(5'-phosphoribosylamino)uracil <=> 5-Amino-6-(5'-phospho-D-ribitylamino)uracil. 5-Amino-6-(5'-phospho-D-ribitylamino)uracil + NADP+ <=> 5-Amino-6-(5'-phosphoribosylamino)uracil + NADPH + H+ (R03458, EC 1.1.1.193). Catalysed by diaminohydroxyphosphoribosylaminopyrimidine deaminase / 5-amino-6-(5-phosphoribosylamino)uracil reductase: ribD.
4) 5-Amino-6-(5'-phospho-D-ribitylamino)uracil <=> 5-Amino-6-(1-D-ribitylamino)uracil. Reaction R07280.
5) New starting compound: D-Ribulose 5-phosphate <=> L-3,4-Dihydroxybutan-2-one 4-phosphate. D-Ribulose 5-phosphate <=> L-3,4-Dihydroxybutan-2-one 4-phosphate + Formate (R07281, EC 4.1.99.12). Catalysed by 3,4-dihydroxy 2-butanone 4-phosphate synthase / GTP cyclohydrolase II: ribBA.
6) 5-Amino-6-(1-D-ribitylamino)uracil + L-3,4-Dihydroxybutan-2-one 4-phosphate <=> 6,7-Dimethyl-8-(D-ribityl)lumazine. 5-Amino-6-(1-D-ribitylamino)uracil + L-3,4-Dihydroxybutan-2-one 4-phosphate <=> 6,7-Dimethyl-8-(D-ribityl)lumazine + 2 H2O + Orthophosphate (R04457, EC 2.5.1.78). Catalysed by 6,7-dimethyl-8-ribityllumazine synthase: ribE (L2Y97_17725).
7) 6,7-Dimethyl-8-(D-ribityl)lumazine <=> Riboflavin. Reaction R00066.
8) Riboflavin <=> FMN. ATP + Riboflavin <=> ADP + FMN (R00549, EC 2.7.1.26). Catalysed by riboflavin kinase / FMN adenylyltransferase: L2Y97_16180.
9) FMN <=> FAD. ATP + FMN <=> Diphosphate + FAD (R00161, EC 2.7.7.2). Catalysed by riboflavin kinase / FMN adenylyltransferase: L2Y97_16180.

## Citrate cycle, first carbon oxidation, oxaloacetate => 2-oxoglutarate (module M00010, complete in this genome)
1) Oxaloacetate + Acetyl-CoA <=> Citrate. Citrate + CoA <=> Acetyl-CoA + H2O + Oxaloacetate (R00351, EC 2.3.3.5). Catalysed by 2-methylcitrate synthase: prpC (L2Y97_05350).
2) Citrate <=> Isocitrate. Citrate <=> cis-Aconitate + H2O (R01325, EC 4.2.1.3). Catalysed by aconitate hydratase A / 2-methylisocitrate dehydratase: acnA (L2Y97_07055). Then: Isocitrate <=> cis-Aconitate + H2O (R01900, EC 4.2.1.3). Catalysed by aconitate hydratase A / 2-methylisocitrate dehydratase: acnA. Alternatively: Citrate <=> Isocitrate (R01324, EC 4.2.1.3). Catalysed by aconitate hydratase A / 2-methylisocitrate dehydratase: acnA.
3) Isocitrate <=> 2-Oxoglutarate. Isocitrate + NADP+ <=> Oxalosuccinate + NADPH + H+ (R01899, EC 1.1.1.42). Catalysed by isocitrate dehydrogenase: L2Y97_20465. Then: Oxalosuccinate <=> 2-Oxoglutarate + CO2 (R00268, EC 1.1.1.42). Catalysed by isocitrate dehydrogenase: L2Y97_20465. Alternatively: Isocitrate + NADP+ <=> 2-Oxoglutarate + CO2 + NADPH + H+ (R00267, EC 1.1.1.42). Catalysed by isocitrate dehydrogenase: L2Y97_20465.

## UDP-MurNAc biosynthesis, Fru-6P => UDP-MurNAc (module M00995, complete in this genome)
1) D-Fructose 6-phosphate <=> D-Glucosamine 6-phosphate. L-Glutamine + D-Fructose 6-phosphate <=> L-Glutamate + D-Glucosamine 6-phosphate (R00768, EC 2.6.1.16). Catalysed by glutamine---fructose-6-phosphate transaminase (isomerizing): glmS (L2Y97_04265), L2Y97_21740.
2) D-Glucosamine 6-phosphate <=> alpha-D-Glucosamine 1-phosphate. alpha-D-Glucosamine 1-phosphate <=> D-Glucosamine 6-phosphate (R02060, EC 5.4.2.10). Catalysed by phosphoglucosamine mutase: glmM (L2Y97_13620).
3) alpha-D-Glucosamine 1-phosphate <=> N-Acetyl-alpha-D-glucosamine 1-phosphate. Acetyl-CoA + alpha-D-Glucosamine 1-phosphate <=> CoA + N-Acetyl-alpha-D-glucosamine 1-phosphate (R05332, EC 2.3.1.157). Catalysed by bifunctional UDP-N-acetylglucosamine pyrophosphorylase / glucosamine-1-phosphate N-acetyltransferase: glmU (L2Y97_01450).
4) N-Acetyl-alpha-D-glucosamine 1-phosphate <=> UDP-N-acetyl-alpha-D-glucosamine. UTP + N-Acetyl-alpha-D-glucosamine 1-phosphate <=> Diphosphate + UDP-N-acetyl-alpha-D-glucosamine (R00416, EC 2.7.7.23). Catalysed by bifunctional UDP-N-acetylglucosamine pyrophosphorylase / glucosamine-1-phosphate N-acetyltransferase: glmU.
5) UDP-N-acetyl-alpha-D-glucosamine <=> UDP-N-acetyl-3-(1-carboxyvinyl)-D-glucosamine. Phosphoenolpyruvate + UDP-N-acetyl-alpha-D-glucosamine <=> UDP-N-acetyl-3-(1-carboxyvinyl)-D-glucosamine + Orthophosphate (R00660, EC 2.5.1.7). Catalysed by UDP-N-acetylglucosamine 1-carboxyvinyltransferase: murA (L2Y97_04660).
6) UDP-N-acetyl-3-(1-carboxyvinyl)-D-glucosamine <=> UDP-N-acetylmuramate. UDP-N-acetylmuramate + NAD+ <=> UDP-N-acetyl-3-(1-carboxyvinyl)-D-glucosamine + NADH + H+ (R03191, EC 1.3.1.98). Catalysed by UDP-N-acetylmuramate dehydrogenase: murB (L2Y97_15995). Alternatively: UDP-N-acetylmuramate + NADP+ <=> UDP-N-acetyl-3-(1-carboxyvinyl)-D-glucosamine + NADPH + H+ (R03192, EC 1.3.1.98). Catalysed by UDP-N-acetylmuramate dehydrogenase: murB.

## Leucine degradation, leucine => acetoacetate + acetyl-CoA (module M00036, complete in this genome)
1) L-Leucine <=> 4-Methyl-2-oxopentanoate. L-Leucine + 2-Oxoglutarate <=> 4-Methyl-2-oxopentanoate + L-Glutamate (R01090, EC 2.6.1.42). Catalysed by branched-chain amino acid aminotransferase: L2Y97_03190.
2) 4-Methyl-2-oxopentanoate + Enzyme N6-(lipoyl)lysine => [Dihydrolipoyllysine-residue (2-methylpropanoyl)transferase] S-(3-methylbutanoyl)dihydrolipoyllysine. 4-Methyl-2-oxopentanoate + Thiamin diphosphate <=> 3-Methyl-1-hydroxybutyl-ThPP + CO2 (R07601, EC 1.2.4.4). Catalysed by 2-oxoisovalerate dehydrogenase E1 component subunit alpha: pdhA (L2Y97_04120); 2-oxoisovalerate dehydrogenase E1 component subunit beta: L2Y97_04115; 2-oxoisovalerate dehydrogenase E1 component: L2Y97_16010. Then: 3-Methyl-1-hydroxybutyl-ThPP + Enzyme N6-(lipoyl)lysine <=> [Dihydrolipoyllysine-residue (2-methylpropanoyl)transferase] S-(3-methylbutanoyl)dihydrolipoyllysine + Thiamin diphosphate (R07602, EC 1.2.4.4). Catalysed by 2-oxoisovalerate dehydrogenase E1 component subunit alpha: pdhA; 2-oxoisovalerate dehydrogenase E1 component subunit beta: L2Y97_04115; 2-oxoisovalerate dehydrogenase E1 component: L2Y97_16010.
3) [Dihydrolipoyllysine-residue (2-methylpropanoyl)transferase] S-(3-methylbutanoyl)dihydrolipoyllysine <=> 3-Methylbutanoyl-CoA + Enzyme N6-(dihydrolipoyl)lysine. 3-Methylbutanoyl-CoA + Enzyme N6-(dihydrolipoyl)lysine <=> CoA + [Dihydrolipoyllysine-residue (2-methylpropanoyl)transferase] S-(3-methylbutanoyl)dihydrolipoyllysine (R04097, EC 2.3.1.168). Catalysed by 2-oxoisovalerate dehydrogenase E2 component (dihydrolipoyl transacylase): L2Y97_04110.
4) Enzyme N6-(dihydrolipoyl)lysine <=> Enzyme N6-(lipoyl)lysine. Enzyme N6-(dihydrolipoyl)lysine + NAD+ <=> Enzyme N6-(lipoyl)lysine + NADH + H+ (R07618, EC 1.8.1.4). Catalysed by dihydrolipoyl dehydrogenase: lpdA (L2Y97_13370), lpdA (L2Y97_14310), lpdA (L2Y97_19185).
5) From the product of step 3: 3-Methylbutanoyl-CoA <=> 3-Methylcrotonyl-CoA. Reaction R04095.
6) 3-Methylcrotonyl-CoA <=> 3-Methylglutaconyl-CoA. ATP + 3-Methylcrotonyl-CoA + HCO3- <=> ADP + Orthophosphate + 3-Methylglutaconyl-CoA (R04138, EC 6.4.1.4). Catalysed by 3-methylcrotonyl-CoA carboxylase alpha subunit: L2Y97_15365; 3-methylcrotonyl-CoA carboxylase beta subunit: L2Y97_15935.
7) 3-Methylglutaconyl-CoA <=> (S)-3-Hydroxy-3-methylglutaryl-CoA. Reaction R02085.
8) (S)-3-Hydroxy-3-methylglutaryl-CoA <=> Acetoacetate. Reaction R01360.

## Shikimate pathway, phosphoenolpyruvate + erythrose-4P => chorismate (module M00022, complete in this genome)
1) Phosphoenolpyruvate + D-Erythrose 4-phosphate <=> 2-Dehydro-3-deoxy-D-arabino-heptonate 7-phosphate. Reaction R01826.
2) 2-Dehydro-3-deoxy-D-arabino-heptonate 7-phosphate <=> 3-Dehydroquinate. 2-Dehydro-3-deoxy-D-arabino-heptonate 7-phosphate <=> 3-Dehydroquinate + Orthophosphate (R03083, EC 4.2.3.4). Catalysed by 3-dehydroquinate synthase: aroB (L2Y97_05970).
3) 3-Dehydroquinate <=> 3-Dehydroshikimate. 3-Dehydroquinate <=> 3-Dehydroshikimate + H2O (R03084, EC 4.2.1.10). Catalysed by 3-dehydroquinate dehydratase II: aroQ (L2Y97_02745).
4) 3-Dehydroshikimate <=> Shikimate. Shikimate + NADP+ <=> 3-Dehydroshikimate + NADPH + H+ (R02413, EC 1.1.1.25). Catalysed by shikimate dehydrogenase: aroE (L2Y97_22155).
5) Shikimate <=> Shikimate 3-phosphate. Reaction R02412.
6) Shikimate 3-phosphate <=> 5-O-(1-Carboxyvinyl)-3-phosphoshikimate. Phosphoenolpyruvate + Shikimate 3-phosphate <=> Orthophosphate + 5-O-(1-Carboxyvinyl)-3-phosphoshikimate (R03460, EC 2.5.1.19). Catalysed by 3-phosphoshikimate 1-carboxyvinyltransferase: aroA (L2Y97_07120).
7) 5-O-(1-Carboxyvinyl)-3-phosphoshikimate <=> Chorismate. 5-O-(1-Carboxyvinyl)-3-phosphoshikimate <=> Chorismate + Orthophosphate (R01714, EC 4.2.3.5). Catalysed by chorismate synthase: aroC (L2Y97_08490).

## Tryptophan biosynthesis, chorismate => tryptophan (module M00023, complete in this genome)
1) Chorismate <=> Anthranilate. Chorismate + Ammonia <=> Anthranilate + Pyruvate + H2O (R00985, EC 4.1.3.27). Catalysed by anthranilate synthase component I: trpE (L2Y97_19085); anthranilate synthase component II: L2Y97_02390. Alternatively: Chorismate + L-Glutamine <=> Anthranilate + Pyruvate + L-Glutamate (R00986, EC 4.1.3.27). Catalysed by anthranilate synthase component I: trpE; anthranilate synthase component II: L2Y97_02390.
2) Anthranilate <=> N-(5-Phospho-D-ribosyl)anthranilate. N-(5-Phospho-D-ribosyl)anthranilate + Diphosphate <=> Anthranilate + 5-Phospho-alpha-D-ribose 1-diphosphate (R01073, EC 2.4.2.18). Catalysed by anthranilate phosphoribosyltransferase: trpD (L2Y97_02395).
3) N-(5-Phospho-D-ribosyl)anthranilate <=> 1-(2-Carboxyphenylamino)-1-deoxy-D-ribulose 5-phosphate. Reaction R03509.
4) 1-(2-Carboxyphenylamino)-1-deoxy-D-ribulose 5-phosphate <=> Indoleglycerol phosphate. 1-(2-Carboxyphenylamino)-1-deoxy-D-ribulose 5-phosphate <=> Indoleglycerol phosphate + CO2 + H2O (R03508, EC 4.1.1.48). Catalysed by indole-3-glycerol phosphate synthase: trpC (L2Y97_02400).
5) Indoleglycerol phosphate <=> L-Tryptophan. L-Serine + Indoleglycerol phosphate <=> L-Tryptophan + D-Glyceraldehyde 3-phosphate + H2O (R02722, EC 4.2.1.20). Catalysed by tryptophan synthase alpha chain: trpA (L2Y97_08530); tryptophan synthase beta chain: trpB (L2Y97_08525).

## Glyoxylate cycle (module M00012, complete in this genome)
1) Acetyl-CoA + Oxaloacetate <=> Citrate. Reaction R00351 (prpC), as in step 1 of module M00010.
2) Citrate <=> cis-Aconitate. Reaction R01325 (acnA), as in step 2 of module M00010.
3) cis-Aconitate <=> Isocitrate. Reaction R01900 (acnA), as in step 2 of module M00010.
4) Isocitrate <=> Glyoxylate. Isocitrate <=> Succinate + Glyoxylate (R00479, EC 4.1.3.1). Catalysed by isocitrate/methylisocitrate lyase: aceA (L2Y97_01550).
5) Acetyl-CoA + Glyoxylate <=> (S)-Malate. (S)-Malate + CoA <=> Acetyl-CoA + H2O + Glyoxylate (R00472, EC 2.3.3.9). Catalysed by malate synthase: aceB (L2Y97_01555).
6) (S)-Malate <=> Oxaloacetate. Reaction R00342.

## Methylcitrate cycle (module M00982, complete in this genome)
1) Oxaloacetate + Propanoyl-CoA <=> 2-Methylcitrate. 2-Methylcitrate + CoA <=> Propanoyl-CoA + Oxaloacetate + H2O (R00931, EC 2.3.3.5). Catalysed by 2-methylcitrate synthase: prpC.
2) 2-Methylcitrate <=> 2-Methyl-trans-aconitate. Reaction R11263.
3) 2-Methyl-trans-aconitate <=> (Z)-But-2-ene-1,2,3-tricarboxylate. Reaction R11264.
4) (Z)-But-2-ene-1,2,3-tricarboxylate <=> (2S,3R)-3-Hydroxybutane-1,2,3-tricarboxylate. (2S,3R)-3-Hydroxybutane-1,2,3-tricarboxylate <=> (Z)-But-2-ene-1,2,3-tricarboxylate + H2O (R04425, EC 4.2.1.99). Catalysed by aconitate hydratase A / 2-methylisocitrate dehydratase: acnA.
5) (2S,3R)-3-Hydroxybutane-1,2,3-tricarboxylate <=> Succinate. (2S,3R)-3-Hydroxybutane-1,2,3-tricarboxylate <=> Pyruvate + Succinate (R00409, EC 4.1.3.30). Catalysed by isocitrate/methylisocitrate lyase: aceA; methylisocitrate lyase: prpB (L2Y97_05345).
6) Succinate <=> Fumarate. Quinone + Succinate <=> Hydroquinone + Fumarate (R02164, EC 1.3.5.1). Catalysed by succinate dehydrogenase flavoprotein subunit: sdhA (L2Y97_09745); succinate dehydrogenase iron-sulfur subunit: L2Y97_09750; succinate dehydrogenase cytochrome b subunit: sdhC (L2Y97_09735); succinate dehydrogenase membrane anchor subunit: sdhD (L2Y97_09740).
7) Fumarate <=> (S)-Malate. (S)-Malate <=> Fumarate + H2O (R01082, EC 4.2.1.2). Catalysed by fumarate hydratase, class II: L2Y97_14275.
8) (S)-Malate <=> Oxaloacetate. Reaction R00342 or R00361.

## Pantothenate biosynthesis, valine/L-aspartate => pantothenate (module M00119, complete in this genome)
1) L-Valine <=> 3-Methyl-2-oxobutanoic acid. Reaction R01214 (L2Y97_03190), as in step 5 of module M00019.
2) 3-Methyl-2-oxobutanoic acid <=> 2-Dehydropantoate. 5,10-Methylenetetrahydrofolate + 3-Methyl-2-oxobutanoic acid + H2O <=> Tetrahydrofolate + 2-Dehydropantoate (R01226, EC 2.1.2.11). Catalysed by 3-methyl-2-oxobutanoate hydroxymethyltransferase: panB (L2Y97_15000).
3) 2-Dehydropantoate <=> (R)-Pantoate. Reaction R02472.
4) New starting compound: L-Aspartate <=> beta-Alanine. L-Aspartate <=> beta-Alanine + CO2 (R00489, EC 4.1.1.11). Catalysed by aspartate 1-decarboxylase: L2Y97_14990.
5) (R)-Pantoate + beta-Alanine <=> Pantothenate. ATP + (R)-Pantoate + beta-Alanine <=> AMP + Diphosphate + Pantothenate (R02473, EC 6.3.2.1). Catalysed by pantoate--beta-alanine ligase: panC (L2Y97_14995).

## Entner-Doudoroff pathway, glucose-6P => glyceraldehyde-3P + pyruvate (module M00008, complete in this genome)
1) beta-D-Glucose 6-phosphate <=> D-Glucono-1,5-lactone 6-phosphate. Reaction R02736 (zwf), as in step 1 of module M00004.
2) D-Glucono-1,5-lactone 6-phosphate <=> 6-Phospho-D-gluconate. Reaction R02035 (pgl), as in step 2 of module M00004.
3) 6-Phospho-D-gluconate <=> 2-Dehydro-3-deoxy-6-phospho-D-gluconate. 6-Phospho-D-gluconate <=> 2-Dehydro-3-deoxy-6-phospho-D-gluconate + H2O (R02036, EC 4.2.1.12). Catalysed by phosphogluconate dehydratase: edd (L2Y97_21720).
4) 2-Dehydro-3-deoxy-6-phospho-D-gluconate <=> D-Glyceraldehyde 3-phosphate + Pyruvate (R05605, EC 4.1.2.14). Catalysed by 2-dehydro-3-deoxyphosphogluconate aldolase / (4S)-4-hydroxy-2-oxoglutarate aldolase: eda (L2Y97_21715).

## Coenzyme A biosynthesis, pantothenate => CoA (module M00120, complete in this genome)
1) Pantothenate <=> D-4'-Phosphopantothenate. Reaction R03018.
2) D-4'-Phosphopantothenate <=> (R)-4'-Phosphopantothenoyl-L-cysteine. CTP + D-4'-Phosphopantothenate + L-Cysteine <=> CMP + Diphosphate + (R)-4'-Phosphopantothenoyl-L-cysteine (R04231, EC 6.3.2.5). Catalysed by phosphopantothenoylcysteine decarboxylase / phosphopantothenate---cysteine ligase: coaBC (L2Y97_21085).
3) (R)-4'-Phosphopantothenoyl-L-cysteine <=> Pantetheine 4'-phosphate. (R)-4'-Phosphopantothenoyl-L-cysteine <=> Pantetheine 4'-phosphate + CO2 (R03269, EC 4.1.1.36). Catalysed by phosphopantothenoylcysteine decarboxylase / phosphopantothenate---cysteine ligase: coaBC.
4) Pantetheine 4'-phosphate <=> Dephospho-CoA. ATP + Pantetheine 4'-phosphate <=> Diphosphate + Dephospho-CoA (R03035, EC 2.7.7.3). Catalysed by pantetheine-phosphate adenylyltransferase: coaD (L2Y97_16960).
5) Dephospho-CoA <=> CoA. ATP + Dephospho-CoA <=> ADP + CoA (R00130, EC 2.7.1.24). Catalysed by dephospho-CoA kinase: coaE (L2Y97_06065).

## Biotin biosynthesis, pimeloyl-ACP/CoA => biotin (module M00123, complete in this genome)
1) Pimeloyl-[acyl-carrier protein] <=> 8-Amino-7-oxononanoate. Pimeloyl-[acyl-carrier protein] + L-Alanine <=> 8-Amino-7-oxononanoate + Acyl-carrier protein + CO2 (R10124, EC 2.3.1.47). Catalysed by 8-amino-7-oxononanoate synthase: L2Y97_20890.
2) New starting compound: Pimeloyl-CoA <=> 8-Amino-7-oxononanoate. Pimeloyl-CoA + L-Alanine <=> 8-Amino-7-oxononanoate + CoA + CO2 (R03210, EC 2.3.1.47). Catalysed by 8-amino-7-oxononanoate synthase: L2Y97_20890.
3) 8-Amino-7-oxononanoate <=> 7,8-Diaminononanoate. Reaction R03231.
4) 7,8-Diaminononanoate <=> Dethiobiotin. ATP + 7,8-Diaminononanoate + CO2 <=> ADP + Orthophosphate + Dethiobiotin (R03182, EC 6.3.3.3). Catalysed by dethiobiotin synthetase: bioD (L2Y97_20035).
5) Dethiobiotin <=> Biotin. Dethiobiotin + Sulfur donor + 2 S-Adenosyl-L-methionine + 2 e- + 2 H+ <=> Biotin + 2 L-Methionine + 2 5'-Deoxyadenosine (R01078, EC 2.8.1.6). Catalysed by biotin synthase: bioB (L2Y97_20885).

## Glycine cleavage system (module M00621, complete in this genome)
1) Glycine + Lipoylprotein <=> [Protein]-S8-aminomethyldihydrolipoyllysine + CO2 (R03425, EC 1.4.4.2). Catalysed by glycine cleavage system P protein (glycine dehydrogenase): gcvP (L2Y97_08150).
2) [Protein]-S8-aminomethyldihydrolipoyllysine + Tetrahydrofolate <=> Dihydrolipoylprotein + 5,10-Methylenetetrahydrofolate + Ammonia (R04125, EC 2.1.2.10). Catalysed by glycine cleavage system T protein (aminomethyltransferase): gcvT (L2Y97_04450).
3) Dihydrolipoylprotein <=> Lipoylprotein. Dihydrolipoylprotein + NAD+ <=> Lipoylprotein + NADH + H+ (R03815, EC 1.8.1.4). Catalysed by dihydrolipoyl dehydrogenase: lpdA.
4) From the substrate of step 2: Glycine + Tetrahydrofolate <=> Ammonia + 5,10-Methylenetetrahydrofolate. Glycine + Tetrahydrofolate + NAD+ <=> 5,10-Methylenetetrahydrofolate + Ammonia + CO2 + NADH + H+ (R01221, EC 1.4.1.27). Catalysed by glycine cleavage system P protein (glycine dehydrogenase): gcvP; dihydrolipoyl dehydrogenase: lpdA; glycine cleavage system T protein (aminomethyltransferase): gcvT; glycine cleavage system H protein: gcvH (L2Y97_04460).

## dTDP-L-Rha biosynthesis, Glc-1P => dTDP-L-Rha (module M00793, complete in this genome)
1) D-Glucose 1-phosphate <=> dTDP-glucose. dTTP + D-Glucose 1-phosphate <=> Diphosphate + dTDP-glucose (R02328, EC 2.7.7.24). Catalysed by glucose-1-phosphate thymidylyltransferase: rfbA (L2Y97_04315).
2) dTDP-glucose <=> dTDP-4-oxo-6-deoxy-D-glucose. dTDP-glucose <=> dTDP-4-oxo-6-deoxy-D-glucose + H2O (R06513, EC 4.2.1.46). Catalysed by dTDP-glucose 4,6-dehydratase: rfbB (L2Y97_04320).
3) dTDP-4-oxo-6-deoxy-D-glucose <=> dTDP-4-dehydro-beta-L-rhamnose (R06514, EC 5.1.3.13). Catalysed by dTDP-4-dehydrorhamnose 3,5-epimerase: rfbC (L2Y97_04310).
4) dTDP-4-dehydro-beta-L-rhamnose <=> dTDP-L-rhamnose. dTDP-L-rhamnose + NADP+ <=> dTDP-4-dehydro-beta-L-rhamnose + NADPH + H+ (R02777, EC 1.1.1.133). Catalysed by dTDP-4-dehydrorhamnose reductase: rfbD (L2Y97_04305).

## Lipoic acid biosynthesis, plants and bacteria, octanoyl-ACP => dihydrolipoyl-E2/H (module M00881, complete in this genome)
1) Octanoyl-[acp] <=> [Lipoyl-carrier protein E2]-N6-octanoyl-L-lysine. Octanoyl-[acp] + Lipoyl-carrier protein E2 <=> [Lipoyl-carrier protein E2]-N6-octanoyl-L-lysine + Acyl-carrier protein (R12427, EC 2.3.1.181). Catalysed by lipoyl(octanoyl) transferase: lipB (L2Y97_19210).
2) [Lipoyl-carrier protein E2]-N6-octanoyl-L-lysine <=> Enzyme N6-(dihydrolipoyl)lysine. [Lipoyl-carrier protein E2]-N6-octanoyl-L-lysine + [Fe-S] cluster scaffold protein carrying a [4Fe-4S]2+ cluster + 2 S-Adenosyl-L-methionine + 2 Reduced [2Fe-2S] ferredoxin + 8 H+ <=> Enzyme N6-(dihydrolipoyl)lysine + [Fe-S] cluster scaffold protein + 2 Hydrogen sulfide + 4 Fe2+ + 2 L-Methionine + 2 5'-Deoxyadenosine + 2 Oxidized [2Fe-2S] ferredoxin (R12423, EC 2.8.1.8). Catalysed by lipoyl synthase: lipA (L2Y97_19205).
3) From the substrate of step 1: Octanoyl-[acp] <=> [Glycine cleavage system H]-N6-octanoyl-L-lysine. Octanoyl-[acp] + Glycine cleavage system H <=> [Glycine cleavage system H]-N6-octanoyl-L-lysine + Acyl-carrier protein (R12428, EC 2.3.1.181). Catalysed by lipoyl(octanoyl) transferase: lipB.
4) [Glycine cleavage system H]-N6-octanoyl-L-lysine <=> Dihydrolipoylprotein. [Glycine cleavage system H]-N6-octanoyl-L-lysine + [Fe-S] cluster scaffold protein carrying a [4Fe-4S]2+ cluster + 2 S-Adenosyl-L-methionine + 2 Reduced [2Fe-2S] ferredoxin + 8 H+ <=> Dihydrolipoylprotein + [Fe-S] cluster scaffold protein + 2 Hydrogen sulfide + 4 Fe2+ + 2 L-Methionine + 2 5'-Deoxyadenosine + 2 Oxidized [2Fe-2S] ferredoxin (R12424, EC 2.8.1.8). Catalysed by lipoyl synthase: lipA.

## Pyrimidine deoxyribonucleotide biosynthesis, UDP => dTTP (module M00938, complete in this genome)
1) UDP <=> dUDP. Reaction R02018.
2) dUDP <=> dUTP. ATP + dUDP <=> ADP + dUTP (R02331, EC 2.7.4.6). Catalysed by nucleoside-diphosphate kinase: ndk (L2Y97_11385).
3) dUTP <=> dUMP. dUTP + H2O <=> dUMP + Diphosphate (R02100, EC 3.6.1.23). Catalysed by dUTP diphosphatase: dut (L2Y97_21080).
4) dUMP <=> dTMP. Reaction R02101 or R06613.
